LPL_RA11 (Devlin-Moyer/macaw): L-lysine fermentation to acetate and butanoate
Organism: Lactiplantibacillus plantarum WCFS1
3 reactions and 5 genes.

reaction | equation | compartment | EC | gene rule | PMID
phosphotransacetylase;phosphate acetyltransferase | acetyl-CoA + phosphate ⇌ acetyl phosphate + CoA | system | 2.3.1.8 | lp_0807 | -
acetate kinase | acetate + ATP ⇌ acetyl phosphate + ADP | system | 2.7.2.1 | lp_0210 or lp_0310 or lp_2242 | -
acetyl-CoA acetyltransferase;acetyl-CoA C-acetyltransferase;acetoacetyl-CoA beta-ketothiolase;acetoacetyl-CoA thiolase | 2 acetyl-CoA ⇌ acetoacetyl-CoA + CoA | system | 2.3.1.9 | lp_0447 | -

Genes: lp_0807, lp_0447, lp_0210, lp_0310, lp_2242